Alanine and aspartate metabolism in Bacteroides fragilis HMW 616
Subsystem of AGORA2 Bacteroides fragilis HMW 616, a genome-scale metabolic model of Bacteroides fragilis HMW 616, version 2.01. It holds 11 reactions and 18 genes.

reaction | equation | compartment | EC | gene rule | PMID
2-oxosuccinamate amidohydrolase | 2-Oxosuccinamate + H2O <-> Ammonium + Oxaloacetate | cytosol | - | HMPREF1205_RS20820 | -
Aspartate Transaminase | 2-Oxoglutarate + L-aspartate <-> L-glutamate + Oxaloacetate | cytosol | 2.6.1.1 | 1073388.3.1241.peg or 1073388.3.1540.peg or 1073388.3.1648.peg or 1073388.3.3380.peg or 1073388.3.3866.peg or 1073388.3.4546.peg | -
L-alanine dehydrogenase | L-alanine + H2O + NAD+ -> H+ + NADH + Ammonium + Pyruvate | cytosol | 1.4.1.1 | 1073388.3.721.peg | -
Alanine Racemase | L-alanine <-> D-alanine | cytosol | 5.1.1.1 | 1073388.3.188.peg | -
D-alanine--D-alanine ligase (EC 6.3.2.4) | 2 D-alanine + ATP -> ADP + D-Alanyl-D-alanine + H+ + phosphate | cytosol | 6.3.2.4 | - | -
Argininosuccinate Lyase | N(omega)-(L-Arginino)succinate <-> L-arginine + Fumarate | cytosol | 4.3.2.1 | 1073388.3.3455_25.peg or 1073388.3.4484_26.peg | -
Argininosuccinate Synthase | L-aspartate + ATP + L-citrulline -> AMP + N(omega)-(L-Arginino)succinate + H+ + Diphosphate | cytosol | 6.3.4.5 | 1073388.3.4493_23.peg | -
Asparagine Synthase (Glutamine-Hydrolysing) | L-aspartate + ATP + L-glutamine + H2O -> AMP + L-asparagine + L-glutamate + H+ + Diphosphate | cytosol | 6.3.5.4 | 1073388.3.2087_11.peg | -
L-Asparagine Amidohydrolase / Cyanoamino Acid Metabolism / Nitrogen Metabolism Ec:3.5.1.1 Ec:3.5.1.38 | L-asparagine + H2O -> L-aspartate + Ammonium | cytosol | 3.5.1.38 | 1073388.3.2106_16.peg or 1073388.3.3697_15.peg | -
asparagine synthetase | L-aspartate + ATP + Ammonium -> AMP + L-asparagine + H+ + Diphosphate | cytosol | 6.3.1.1 | 1073388.3.3246.peg | -
L-aspartase | L-aspartate -> Fumarate + Ammonium | cytosol | 4.3.1.1 | WP_005782141.1 or HMPREF1205_RS05125 | -

Genes: HMPREF1205_RS20820, 1073388.3.721.peg, 1073388.3.188.peg, 1073388.3.3455_25.peg, 1073388.3.4484_26.peg, 1073388.3.4493_23.peg, 1073388.3.2087_11.peg, 1073388.3.3246.peg, WP_005782141.1, HMPREF1205_RS05125, 1073388.3.1241.peg, 1073388.3.1540.peg, 1073388.3.1648.peg, 1073388.3.3380.peg, 1073388.3.3866.peg, 1073388.3.4546.peg, 1073388.3.2106_16.peg, 1073388.3.3697_15.peg